One subsystem of BiGGr 562_28398, a genome-scale metabolic model of Escherichia coli (genome 562.28398): 8 reactions and 12 genes.
The model file names no subsystems; reactions are grouped by the subsystem or pathway that their identifiers have in BiGG, VMH, KEGG or MetaCyc, so a group may be only a fragment of its pathway.

1. alanine racemase, EC 5.1.1.1
   L-alanine <-> D-alanine  (cytosol)
   Genes: DIFPJHKF_01184 or DIFPJHKF_04055

2. L-alanine transaminase, EC 2.6.1.2
   2-oxoglutarate(2-) + L-alanine <-> L-glutamate(1-) + pyruvate  (cytosol)
   Genes: DIFPJHKF_02296 or DIFPJHKF_02385

3. aspartate transaminase, EC 2.6.1.1
   2-oxoglutarate(2-) + L-aspartate(1-) <-> L-glutamate(1-) + oxaloacetate(2-)  (cytosol)
   Genes: DIFPJHKF_00927 or DIFPJHKF_04056

4. L-asparaginase, EC 3.5.1.1, 3.5.1.38, 3.5.5.4
   L-asparagine + water -> L-aspartate(1-) + ammonium  (periplasm)
   Genes: DIFPJHKF_02958

5. L-aspartase, EC 4.3.1.1
   L-aspartate(1-) -> fumarate(2-) + ammonium  (cytosol)
   Genes: DIFPJHKF_04145

6. L-asparaginase, EC 3.5.1.1, 3.5.1.38, 3.5.5.4
   L-asparagine + water -> L-aspartate(1-) + ammonium  (cytosol)
   Genes: DIFPJHKF_01772 or DIFPJHKF_00827

7. asparagine synthetase, EC 6.3.1.1, 6.3.5.4
   L-aspartate(1-) + ATP(4-) + ammonium -> adenosine 5'-monophosphate(2-) + L-asparagine + hydron + diphosphate(3-)  (cytosol)
   Genes: DIFPJHKF_03746 or DIFPJHKF_00671

8. asparagine synthase (glutamine-hydrolysing), EC 6.3.5.4
   L-aspartate(1-) + ATP(4-) + L-glutamine + water -> adenosine 5'-monophosphate(2-) + L-asparagine + L-glutamate(1-) + hydron + diphosphate(3-)  (cytosol)
   Genes: DIFPJHKF_00671

Genes: DIFPJHKF_01184, DIFPJHKF_04055, DIFPJHKF_02296, DIFPJHKF_02385, DIFPJHKF_00927, DIFPJHKF_04056, DIFPJHKF_04145, DIFPJHKF_01772, DIFPJHKF_00827, DIFPJHKF_03746, DIFPJHKF_00671, DIFPJHKF_02958

Subsystem: Alanine and Aspartate Metabolism